pyruvate fermentation to acetoin III in an organism or community that the file does not name
Subsystem of output_orthofinder_from_LF82 (PaulineGHG/aucomana), a genome-scale metabolic model of an organism or community that the file does not name. It holds 3 reactions and 1 gene.

- pyruvate + H+ → acetaldehyde + CO2 in the cytosol. Pyruvate dehydrogenase [cytochrome], encoded by EC042_0963.
- pyruvate + acetaldehyde + H+ → acetoin + CO2 in the cytosol. Pyruvate dehydrogenase [cytochrome], encoded by EC042_0963.
- 2 acetaldehyde → acetoin in the cytosol. Pyruvate dehydrogenase [cytochrome], encoded by EC042_0963.